Generated by homology with MetaCyc database (JunGeng/Microbiota-D3): lipid IVA biosynthesis
Organism: Bacteroides ovatus
5 reactions and 5 genes.

1. UDP-N-acetylglucosamine acyltransferase, EC 2.3.1.129
   HMA + UDP-N-acetyl-alpha-D-glucosamine → Acyl carrier protein + UDP-3-O-[(3R)-3-hydroxymyristoyl]-N-acetyl-alpha-D-glucosamine  (system)
   Genes: lpxA [WP_004298353.1] or lpxA [WP_004301698.1]

2. UDP-3-O-acyl-N-acetylglucosamine deacetylase, EC 3.5.1.108
   UDP-3-O-[(3R)-3-hydroxymyristoyl]-N-acetyl-alpha-D-glucosamine + H2O → acetate + UDP-3-O-(3-hydroxymyristoyl)-alpha-D-glucosamine  (system)
   Genes: Bovatus_RS21970 [WP_004301699.1]

3. UDP-3-O-(3-hydroxymyristoyl)glucosamine N-acyltransferase, EC 2.3.1.191
   HMA + UDP-3-O-(3-hydroxymyristoyl)-alpha-D-glucosamine → Acyl carrier protein + UDP-2-N,3-O-bis[(3R)-3-hydroxytetradecanoyl]-alpha-D-glucosamine + H+  (system)
   Genes: lpxD [WP_004301700.1]

4. lipid A disaccharide synthase, EC 2.4.1.182
   lipid X + UDP-2-N,3-O-bis[(3R)-3-hydroxytetradecanoyl]-alpha-D-glucosamine → lipid A disaccharide (E. coli) + H+ + UDP  (system)
   Genes: lpxB [WP_004301397.1]

5. tetraacyldisaccharide 4'-kinase, EC 2.7.1.130
   ATP + lipid A disaccharide (E. coli) → ADP + lipid IVA + H+  (system)
   Genes: lpxK [WP_004298941.1]

Genes: lpxA, lpxD, Bovatus_RS21970, lpxK, lpxB